KBase model GCF_000940995.1: Exchange and demand reactions
Organism: Photobacterium gaetbulicola Gung47
123 reactions.

Boundary reactions, extracellular space, leaves the system: Gly-Gln; L-Serine; Menaquinone 8; Amylotriose; BET; Gly-Cys; L-Aspartate; Cytosine; D-Mannitol; D-mannose-6-phosphate; L-methionine R-oxide; Acetoacetate; Gly-Met; Taurine; Spermidine; Maltohexaose; gly-asp-L; Vitamin B12; N-Acetyl-D-glucosamine; CELB; L-Alanine; Fumarate; Butyrate; Gly-Phe; Ornithine; Thyminose; Glycerol-3-phosphate; Thiamin; D-Methionine; Phenylpropanoate; Sorbitol; Hg2+; Sucrose; Maltose; Nitrite; 2-Demethylmenaquinol 8; Ala-His; Uracil; Ursin; Cys-Gly; Menaquinol 8; L-Valine; Ala-Gln; Cd2+; Cbl; L-alanylglycine; Ala-Leu; L-Methionine S-oxide; L-Glutamate; GLUM; L-Histidine; L-Arabinose; Pb; L-Methionine; PAN; Allantoin; CO2; Succinate; Vitamin B12r; L-Arginine; Gly-Tyr; ala-L-asp-L; Gly-Leu; ala-L-glu-L; L-Lysine; Nitrate; Ferrichrome; gly-glu-L; met-L-ala-L; ocdca; L-Tyrosine; Palmitate; L-Tryptophan; Aminoethanol; L-Leucine; L-Fucose 1-phosphate; 4-Hydroxy-benzylalcohol; D-Ribose; gly-pro-L; Myristic acid; Glycerol; PPi; Putrescine; TRHL; L-Inositol; L-Proline; Glycine; Melibiose; Salicin; L-Isoleucine; Dulcose; D-Mannose; L-Lactate; XAN; HYXN; Choline; Formate; ala-L-Thr-L; gly-asn-L; D-glucose-6-phosphate; D-Fructose; 2-Demethylmenaquinone 8.
Boundary reactions, extracellular space, both ways: Fe2+; Ca2+; O2; H+; Sulfate; Cl-; Mn2+; fe3; K+; Co2+; Phosphate; Cu2+; Zn2+; Mg; D-Glucose; NH3; Na+; H2O.
Boundary reactions, cytosol, leaves the system: Biomass; glycogen(n-1); S-Adenosyl-4-methylthio-2-oxobutanoate.